Nitrogen metabolism in Saccharomyces cerevisiae
Subsystem of Lu2019 - Genome scale metabolic model for Saccharomyces cerevisiae - yeastGEM8.5.0 (BioModels BIOMD0000001063), a genome-scale metabolic model of Saccharomyces cerevisiae. It holds 5 reactions and 6 genes.
The model assigns no subsystems; reactions are grouped by the KEGG pathway of their KEGG reaction, so a group may be only a fragment of its pathway.

1. ethylnitronate:oxygen 2-oxidoreductase (nitrite-forming) (r_4273), EC 1.13.12.16
   FMNH2 + oxygen + Ethylnitronate <=> acetaldehyde + FMN + 2 H+ + H2O + Nitrite  (cytoplasm)
   Genes: YJR149W
   KEGG R00025; MetaNetX MNXR106342
   Note: added after new annotation (PR #142)

2. glutamate dehydrogenase (NAD) (r_0470), EC 1.4.1.2
   H2O + L-glutamate + NAD => 2-oxoglutarate + ammonium + H+ + NADH  (cytoplasm)
   Genes: GDH2
   Evidence: PMID 14554197
   KEGG R00243; MetaNetX MNXR100085

3. glutamate dehydrogenase (NADP) (r_0471), EC 1.4.1.4
   2-oxoglutarate + ammonium + H+ + NADPH => H2O + L-glutamate + NADP(+)  (cytoplasm)
   Genes: GDH3 or GDH1
   KEGG R00248; MetaNetX MNXR100086

4. glutamine synthetase (r_0476), EC 6.3.1.2
   ammonium + ATP + L-glutamate => ADP + H+ + L-glutamine + phosphate  (cytoplasm)
   Genes: GLN1
   Evidence: PMID 9611819
   KEGG R00253; MetaNetX MNXR100024

5. glutamate synthase (NADH2) (r_0472), EC 1.4.1.14
   2-oxoglutarate + H+ + L-glutamine + NADH => 2 L-glutamate + NAD  (cytoplasm)
   Genes: GLT1
   Evidence: PMID 9657994
   KEGG R00093; MetaNetX MNXR100289

Genes: GDH2, GDH3, GDH1, GLT1, GLN1, YJR149W